Cardiolipin Biosynthesis CL(20:5(5Z,8Z,11Z,14Z,17Z)/22:6(4Z,7Z,10Z,13Z,16Z,19Z)/20:5(5Z,8Z,11Z,14Z,17Z)/20:5(5Z,8Z,11Z,14Z,17Z)) (SMP0287478)

Organism: Homo sapiens
Category: Metabolite Pathway / Metabolic

Summary
Cardiolipin (CL) is an important component of the inner mitochondrial membrane where it constitutes about 20% of the total lipid composition. It is essential for the optimal function of numerous enzymes that are involved in mitochondrial energy metabolism (Wikipedia). Cardiolipin biosynthesis occurs mainly in the mitochondria, but there also exists an alternative synthesis route for CDP-diacylglycerol that takes place in the endoplasmic reticulum. This second route may supplement this pathway. All membrane-localized enzymes are coloured dark green in the image. First, dihydroxyacetone phosphate (or glycerone phosphate) from glycolysis is used by the cytosolic enzyme glycerol-3-phosphate dehydrogenase [NAD(+)] to synthesize sn-glycerol 3-phosphate. Second, the mitochondrial outer membrane enzyme glycerol-3-phosphate acyltransferase esterifies an acyl-group to the sn-1 position of sn-glycerol 3-phosphate to form 1-acyl-sn-glycerol 3-phosphate (lysophosphatidic acid or LPA). Third, the enzyme 1-acyl-sn-glycerol-3-phosphate acyltransferase converts LPA into phosphatidic acid (PA or 1,2-diacyl-sn-glycerol 3-phosphate) by esterifying an acyl-group to the sn-2 position of the glycerol backbone. PA is then transferred to the inner mitochondrial membrane to continue cardiolipin synthesis. Fourth, magnesium-dependent phosphatidate cytidylyltransferase catalyzes the conversion of PA into CDP-diacylglycerol. Fifth, CDP-diacylglycerol--glycerol-3-phosphate 3-phosphatidyltransferase synthesizes phosphatidylglycerophosphate (PGP). Sixth, phosphatidylglycerophosphatase and protein-tyrosine phosphatase dephosphorylates PGP to form phosphatidylglycerol (PG). Last, cardiolipin synthase catalyzes the synthesis of cardiolipin by transferring a phosphatidyl group from a second CDP-diacylglycerol to PG. It requires a divalent metal cation cofactor.

Reactions among these elements
1. Dihydroxyacetone phosphate + NADH => Glycerol 3-phosphate + NAD; enzyme: Glycerol-3-phosphate dehydrogenase [NAD(+)], cytoplasmic (GPD1)
2. Eicosapentaenoyl-CoA + Glycerol 3-phosphate => Coenzyme A + LysoPA(20:5(5Z,8Z,11Z,14Z,17Z)/0:0); enzyme: Glycerol-3-phosphate acyltransferase (GPAM)
3. LysoPA(20:5(5Z,8Z,11Z,14Z,17Z)/0:0) + Docosahexaenoyl-CoA => Coenzyme A + PA(20:5(5Z,8Z,11Z,14Z,17Z)/22:6(4Z,7Z,10Z,13Z,16Z,19Z)); enzyme: 1-Acyl-sn-glycerol-3-phosphate acyltransferase epsilon

Proteins
Glycerol-3-phosphate dehydrogenase [NAD(+)], cytoplasmic (GPD1, P21695); 1-Acyl-sn-glycerol-3-phosphate acyltransferase epsilon (AGPAT5, Q9NUQ2); Phosphatidate cytidylyltransferase 2 (CDS2, O95674); CDP-diacylglycerol--glycerol-3-phosphate 3-phosphatidyltransferase, mitochondrial (PGS1, Q32NB8); Phosphatidylglycerophosphatase and protein-tyrosine phosphatase 1 (PTPMT1, Q8WUK0); Cardiolipin synthase (CRLS1, Q9UJA2); Glycerol-3-phosphate acyltransferase

Genes in the diagram
GPAM

Metabolites
CDP-DG(20:5(5Z,8Z,11Z,14Z,17Z)/20:5(5Z,8Z,11Z,14Z,17Z)); Coenzyme A; Cytidine monophosphate; Cytidine triphosphate; Dihydroxyacetone phosphate; Docosahexaenoyl-CoA; Eicosapentaenoyl-CoA; Glycerol 3-phosphate; Hydrogen Ion; LysoPA(20:5(5Z,8Z,11Z,14Z,17Z)/0:0); NAD; NADH; PA(20:5(5Z,8Z,11Z,14Z,17Z)/22:6(4Z,7Z,10Z,13Z,16Z,19Z)); PG(16:0/16:0); Phosphate; Pyrophosphate; Water

References
PMID 16678169, PMID 21173190, PMID 22409430, PMID 18238778, PMID 24549054, PMID 7772607, PMID 14702039, PMID 17974005